One subsystem of model_1 (rafaefarrukh/BSc_Thesis), a genome-scale metabolic model of an organism or community that the file does not name: 9 reactions and 8 genes.
The model file names no subsystems; reactions are grouped by the subsystem or pathway that their identifiers have in BiGG, VMH, KEGG or MetaCyc, so a group may be only a fragment of its pathway.

1. B-ketoacyl synthetase (Iso-C14:0), EC 2.3.1.41
   14 H+ + Isobutyryl-CoA + 5 Malonyl CoA + 10 Nicotinamide adenine dinucleotide phosphate - reduced → 5 CO2 + 6 Coenzyme A + Fatty acid (Iso-C14:0) + 4 H2O + 10 Nicotinamide adenine dinucleotide phosphate  (cytosol)
   Genes: (BHNFPM_00732 and BHNFPM_01484 and BHNFPM_01716 and BHNFPM_01717 and BHNFPM_01748) or (BHNFPM_01999 and BHNFPM_02000 and BHNFPM_01484 and BHNFPM_01717 and BHNFPM_01748 and BHNFPM_04112)
   MetaNetX MNXR100907

2. B-ketoacyl synthetase (Iso-C17:0), EC 2.3.1.41
   17 H+ + Isovaleryl-CoA + 6 Malonyl CoA + 12 Nicotinamide adenine dinucleotide phosphate - reduced → 6 CO2 + 7 Coenzyme A + Fatty acid (Iso-C17:0) + 5 H2O + 12 Nicotinamide adenine dinucleotide phosphate  (cytosol)
   Genes: (BHNFPM_00732 and BHNFPM_01484 and BHNFPM_01716 and BHNFPM_01717 and BHNFPM_01748) or (BHNFPM_01999 and BHNFPM_02000 and BHNFPM_01484 and BHNFPM_01717 and BHNFPM_01748 and BHNFPM_04112)
   MetaNetX MNXR100909

3. B-ketoacyl synthetase (Anteiso-C17:0), EC 2.3.1.41
   2-Methylbutanoyl-CoA + 17 H+ + 6 Malonyl CoA + 12 Nicotinamide adenine dinucleotide phosphate - reduced → 6 CO2 + 7 Coenzyme A + Fatty acid (Anteiso-C17:0) + 5 H2O + 12 Nicotinamide adenine dinucleotide phosphate  (cytosol)
   Genes: (BHNFPM_00732 and BHNFPM_01484 and BHNFPM_01717 and BHNFPM_01748) or (BHNFPM_01999 and BHNFPM_02000 and BHNFPM_00732 and BHNFPM_01717 and BHNFPM_01748 and BHNFPM_04112)
   MetaNetX MNXR100910

4. B-ketoacyl synthetase (octadecanoate), EC 2.3.1.41
   Acetyl-CoA + 23 H+ + 8 Malonyl CoA + 16 Nicotinamide adenine dinucleotide phosphate - reduced → 8 CO2 + 9 Coenzyme A + 7 H2O + 16 Nicotinamide adenine dinucleotide phosphate + Octadecanoate (n-C18:0)  (cytosol)
   Genes: (BHNFPM_00732 and BHNFPM_01484 and BHNFPM_01716 and BHNFPM_01717 and BHNFPM_01748) or (BHNFPM_01999 and BHNFPM_02000 and BHNFPM_01484 and BHNFPM_01717 and BHNFPM_01748 and BHNFPM_04112)
   MetaNetX MNXR100911

5. B-ketoacyl synthetase (n-C18:1)
   Acetyl-CoA + 22 H+ + 8 Malonyl CoA + 15 Nicotinamide adenine dinucleotide phosphate - reduced → 8 CO2 + 9 Coenzyme A + 7 H2O + 15 Nicotinamide adenine dinucleotide phosphate + Octadecenoate (n-C18:1)  (cytosol)
   Genes: (BHNFPM_00732 and BHNFPM_01484 and BHNFPM_01716 and BHNFPM_01717 and BHNFPM_01748) or (BHNFPM_01999 and BHNFPM_02000 and BHNFPM_01484 and BHNFPM_01717 and BHNFPM_01748 and BHNFPM_04112)
   MetaNetX MNXR100915

6. B-ketoacyl synthetase (Iso-C15:0), EC 2.3.1.41
   14 H+ + Isovaleryl-CoA + 5 Malonyl CoA + 10 Nicotinamide adenine dinucleotide phosphate - reduced → 5 CO2 + 6 Coenzyme A + Fatty acid (Iso-C15:0) + 4 H2O + 10 Nicotinamide adenine dinucleotide phosphate  (cytosol)
   Genes: (BHNFPM_00732 and BHNFPM_01484 and BHNFPM_01716 and BHNFPM_01717 and BHNFPM_01748) or (BHNFPM_01999 and BHNFPM_02000 and BHNFPM_01484 and BHNFPM_01717 and BHNFPM_01748 and BHNFPM_04112)
   MetaNetX MNXR100919

7. B-ketoacyl synthetase (Anteiso-C15:0), EC 2.3.1.41
   2-Methylbutanoyl-CoA + 14 H+ + 5 Malonyl CoA + 10 Nicotinamide adenine dinucleotide phosphate - reduced → 5 CO2 + 6 Coenzyme A + Fatty acid (Anteiso-C15:0) + 4 H2O + 10 Nicotinamide adenine dinucleotide phosphate  (cytosol)
   Genes: (BHNFPM_00732 and BHNFPM_01484 and BHNFPM_01716 and BHNFPM_01717 and BHNFPM_01748) or (BHNFPM_01999 and BHNFPM_02000 and BHNFPM_01484 and BHNFPM_01717 and BHNFPM_01748 and BHNFPM_04112)
   MetaNetX MNXR100920

8. B-ketoacyl synthetase (Iso-C16:0), EC 2.3.1.41
   17 H+ + Isobutyryl-CoA + 6 Malonyl CoA + 12 Nicotinamide adenine dinucleotide phosphate - reduced → 6 CO2 + 7 Coenzyme A + Fatty acid (iso-C16:0) + 5 H2O + 12 Nicotinamide adenine dinucleotide phosphate  (cytosol)
   Genes: (BHNFPM_00732 and BHNFPM_01484 and BHNFPM_01716 and BHNFPM_01717 and BHNFPM_01748) or (BHNFPM_01999 and BHNFPM_02000 and BHNFPM_01484 and BHNFPM_01717 and BHNFPM_01748 and BHNFPM_04112)
   MetaNetX MNXR100922

9. B-ketoacyl synthetase (n-C16:1)
   Acetyl-CoA + 19 H+ + 7 Malonyl CoA + 13 Nicotinamide adenine dinucleotide phosphate - reduced → 7 CO2 + 8 Coenzyme A + 6 H2O + Hexadecenoate (n-C16:1) + 13 Nicotinamide adenine dinucleotide phosphate  (cytosol)
   Genes: (BHNFPM_00732 and BHNFPM_01484 and BHNFPM_01716 and BHNFPM_01717 and BHNFPM_01748) or (BHNFPM_01999 and BHNFPM_02000 and BHNFPM_01484 and BHNFPM_01717 and BHNFPM_01748 and BHNFPM_04112)
   MetaNetX MNXR100923

Genes: BHNFPM_00732, BHNFPM_01484, BHNFPM_01716, BHNFPM_01717, BHNFPM_01748, BHNFPM_01999, BHNFPM_02000, BHNFPM_04112

Subsystem: Fatty acid synthesis